2576376.3 (emmamglass/Bacterial_Pathogens_GENRE_Database): Pyrimidine metabolism
Organism: Streptococcus sp. 1643
70 reactions and 71 genes.
The model file names no subsystems; reactions are grouped by the subsystem or pathway that their identifiers have in BiGG, VMH, KEGG or MetaCyc, so a group may be only a fragment of its pathway.
The model names genes by KEGG entries, such as strn:SNAG_1237. These are probably homologs, not this organism's own genes.

reaction | equation | compartment | EC | gene rule | PMID
Deoxycytidine Triphosphate:Dna Deoxynucleotidyltransferase (Dna-Directed) | PPi => dCTP | cytosol | 2.7.7.7 | strn:SNAG_1237 or sor:SOR_1102 or stv:V470_00955 or sxy:BE24_13735 or mcom:NCTC10178_00410 or kbs:EPA93_43445 or sor:SOR_0002 or soi:I872_06165 or stv:V470_03815 or rca:Rcas_1545 or stv:V470_03585 or hcv:FTV88_1571 or strn:SNAG_1852 or stv:V470_05365 or rgn:RGna_12450 | -
dCTP:cytidine 5'-phosphotransferase | dCTP + Cytidine <=> CMP + H+ + dCDP | cytosol | 2.7.1.48 | stv:V470_03930 or strn:SNAG_1711 | -
2'-Deoxycytidine diphosphate:oxidized-thioredoxin 2'-oxidoreductase | CDP + trdrd <=> dCDP + H2O + trdox | cytosol | 1.17.4.1 | jpo:G7058_09485 or rmr:Rmar_0431 or abi:Aboo_1160 or sor:SOR_1080 or strn:SNAG_1083 | -
dCTP:uridine 5'-phosphotransferase | Uridine + dCTP <=> H+ + UMP + dCDP | cytosol | 2.7.1.48 | stv:V470_03930 or strn:SNAG_1711 | -
ITP:uridine 5'-phosphotransferase | ITP + Uridine <=> IDP + UMP + H+ | cytosol | 2.7.1.48 | stv:V470_03930 or strn:SNAG_1711 | -
ITP:cytidine 5'-phosphotransferase | ITP + Cytidine <=> CMP + H+ + IDP | cytosol | 2.7.1.48 | stv:V470_03930 or strn:SNAG_1711 | -
dUTP:uridine 5'-phosphotransferase | dUTP + Uridine <=> H+ + UMP + dUDP | cytosol | 2.7.1.48 | stv:V470_03930 or strn:SNAG_1711 | -
dGTP:uridine 5'-phosphotransferase | dGTP + Uridine <=> H+ + UMP + dGDP | cytosol | 2.7.1.48 | stv:V470_03930 or strn:SNAG_1711 | -
GTP:uridine 5'-phosphotransferase | GTP + Uridine <=> GDP + H+ + UMP | cytosol | 2.7.1.48 | stv:V470_03930 or strn:SNAG_1711 | -
UTP:uridine 5'-phosphotransferase | UTP + Uridine <=> UDP + H+ + UMP | cytosol | 2.7.1.48 | stv:V470_03930 or strn:SNAG_1711 | -
dTTP:uridine 5'-phosphotransferase | Uridine + TTP <=> H+ + UMP + dTDP | cytosol | 2.7.1.48 | stv:V470_03930 or strn:SNAG_1711 | -
ATP:uridine 5'-phosphotransferase | ATP + Uridine <=> ADP + H+ + UMP | cytosol | 2.7.1.48 | stv:V470_03930 or strn:SNAG_1711 | -
dATP:uridine 5'-phosphotransferase | dATP + Uridine <=> H+ + UMP + dADP | cytosol | 2.7.1.48 | stv:V470_03930 or strn:SNAG_1711 | -
Rxnqt-4150 | H2O + UMP => Phosphate + Uridine | cytosol | 3.1.3.5 | stv:V470_09500 | -
Cytidine Deaminase | H2O + H+ + Cytidine <=> NH3 + Uridine | cytosol | 3.5.4.5 | sagp:V193_04415 or stv:V470_03740 or sans:DK43_08140 | -
Uridine:Phosphate Alpha-D-Ribosyltransferase | Phosphate + Uridine <=> Uracil + Ribose 1-phosphate | cytosol | 2.4.2.2, 2.4.2.3 | psyt:DSAG12_03462 or stv:V470_03730 | -
UMP diphosphorylase | Uracil + PRPP => PPi + H+ + UMP | cytosol | 2.4.2.9 | sor:SOR_1288 or snd:MYY_0780 | -
Ump Kinase | ATP + H+ + UMP <=> ADP + UDP | cytosol | 2.7.4.14, 2.7.4.22, 2.7.4.4 | snv:SPNINV200_08630 or stv:V470_02760 | -
deoxyuridine:orthophosphate 2-deoxy-D-ribosyltransferase | Phosphate + Deoxyuridine <=> Uracil + deoxyribose-1-phosphate | cytosol | 2.4.2.1, 2.4.2.23, 2.4.2.3 | ssa:SSA_2046 or psyt:DSAG12_03462 or sor:SOR_1184 or strn:SNAG_1187 or stv:V470_03730 | -
Thymidine:Phosphate Deoxy-Alpha-D-Ribosyltransferase | Phosphate + Thymidine <=> Thymine + deoxyribose-1-phosphate | cytosol | 2.4.2.2, 2.4.2.4 | stv:V470_03730 | -
Cytidine:orthophosphate alpha-D-ribosyltransferase | Cytosine + Ribose 1-phosphate => Phosphate + Cytidine | cytosol | 2.4.2.2 | stv:V470_03730 | -
dTTP:cytidine 5'-phosphotransferase | TTP + Cytidine <=> dTDP + CMP + H+ | cytosol | 2.7.1.48 | stv:V470_03930 or strn:SNAG_1711 | -
Dtdp Phosphotransferase | ATP + dTDP <=> ADP + TTP | cytosol | 2.7.4.6 | sor:SOR_1711 | -
Thymidylate Kinase | ATP + H+ + dTMP <=> ADP + dTDP | cytosol | 2.7.4.12, 2.7.4.13, 2.7.4.9 | euz:DVS28_a4362 or stv:V470_05765 | -
UTP:cytidine 5'-phosphotransferase | UTP + Cytidine <=> UDP + CMP + H+ | cytosol | 2.7.1.48 | stv:V470_03930 or strn:SNAG_1711 | -
dUTP:cytidine 5'-phosphotransferase | dUTP + Cytidine <=> CMP + H+ + dUDP | cytosol | 2.7.1.48 | stv:V470_03930 or strn:SNAG_1711 | -
2'-Deoxyuridine 5'-diphosphate:oxidized-thioredoxin | UDP + trdrd <=> dUDP + trdox + H2O | cytosol | 1.17.4.1 | jpo:G7058_09485 or rmr:Rmar_0431 or abi:Aboo_1160 or sor:SOR_1080 or strn:SNAG_1083 | -
Dudp Phosphotransferase | ATP + dUDP <=> ADP + dUTP | cytosol | 2.7.4.6 | sor:SOR_1711 | -
Dutp Pyrophosphatase | H2O + dUTP => PPi + 2 H+ + dUMP | cytosol | 3.6.1.19, 3.6.1.23 | stv:V470_01540 or strn:SNAG_0079 or ntr:B0W44_04475 | -
ATP:deoxyuridine 5'-phosphotransferase | Deoxyuridine + ATP <=> dUMP + ADP + H+ | cytosol | 2.7.1.21 | strn:SNAG_1059 | -
5'-Nucleotidase (Dump) | H2O + dUMP => Phosphate + Deoxyuridine | cytosol | 3.1.3.5 | stv:V470_09500 | -
Deoxycytidine aminohydrolase | Deoxycytidine + H2O + H+ <=> NH3 + Deoxyuridine | cytosol | 3.5.4.14, 3.5.4.5 | sagp:V193_04415 or stv:V470_03740 or sans:DK43_08140 | -
ATP:dUMP phosphotransferase | ATP + H+ + dUMP <=> ADP + dUDP | cytosol | 2.7.4.4, 2.7.4.9 | euz:DVS28_a4362 or stv:V470_05765 | -
Dcmp Aminohydrolase | H2O + H+ + dCMP <=> NH3 + dUMP | cytosol | 3.5.4.12 | stv:V470_06710 | -
5,10-Methylenetetrahydrofolate:dUMP C-methyltransferase | 5-10-Methylenetetrahydrofolate + dUMP => dTMP + Dihydrofolate | cytosol | 2.1.1.45 | sgw:D7D53_05555 | -
ATP:thymidine 5'-phosphotransferase | Thymidine + ATP <=> dTMP + ADP + H+ | cytosol | 2.7.1.21 | strn:SNAG_1059 | -
5'-nucleotidase (dTMP) | H2O + dTMP => Phosphate + Thymidine | cytosol | 3.1.3.35, 3.1.3.5 | stv:V470_09500 | -
Thioredoxin Reductase (Nadph) | NADPH + H+ + trdox <=> NADP + trdrd | cytosol | 1.6.4.5, 1.8.1.9 | bprc:D521_1445 or msal:DSM43276_02439 or sor:SOR_1321 or elt:FGE20_09960 or pasa:BAOM_2122 | -
dGTP:cytidine 5'-phosphotransferase | dGTP + Cytidine <=> CMP + H+ + dGDP | cytosol | 2.7.1.48 | stv:V470_03930 or strn:SNAG_1711 | -
ATP:cytidine 5'-phosphotransferase | ATP + Cytidine <=> ADP + CMP + H+ | cytosol | 2.7.1.-, 2.7.1.213, 2.7.1.48 | stv:V470_03930 or strn:SNAG_1711 | -
GTP:cytidine 5'-phosphotransferase | GTP + Cytidine <=> GDP + CMP + H+ | cytosol | 2.7.1.-, 2.7.1.48 | stv:V470_03930 or strn:SNAG_1711 | -
dATP:cytidine 5'-phosphotransferase | dATP + Cytidine <=> CMP + H+ + dADP | cytosol | 2.7.1.48 | stv:V470_03930 or strn:SNAG_1711 | -
Dcdp Phosphotransferase | ATP + dCDP <=> ADP + dCTP | cytosol | 2.7.4.6 | sor:SOR_1711 | -
Cytidylate Kinase | ATP + H+ + dCMP <=> ADP + dCDP | cytosol | 2.7.4.14, 2.7.4.25 | stv:V470_02760 | -
Deoxythymidine Triphosphate:Dna Deoxynucleotidyltransferase (Dna-Directed) | PPi => TTP | cytosol | 2.7.7.7 | strn:SNAG_1237 or sor:SOR_1102 or stv:V470_00955 or sxy:BE24_13735 or mcom:NCTC10178_00410 or kbs:EPA93_43445 or sor:SOR_0002 or soi:I872_06165 or stv:V470_03815 or rca:Rcas_1545 or stv:V470_03585 or hcv:FTV88_1571 or strn:SNAG_1852 or stv:V470_05365 or rgn:RGna_12450 | -
ATP:UDP phosphotransferase | ATP + UDP <=> ADP + UTP | cytosol | 2.7.4.6 | sor:SOR_1711 | -
CTP synthase | L-Glutamine + H2O + ATP + UTP => ADP + Phosphate + L-Glutamate + CTP + 2 H+ | cytosol | 6.3.4.2 | stv:V470_01825 | -
ATP:CDP phosphotransferase | ATP + CDP <=> ADP + CTP | cytosol | 2.7.4.6 | sor:SOR_1711 | -
Utp:Ammonia Ligase (Adp-Forming) | ATP + NH3 + UTP => ADP + Phosphate + CTP + 2 H+ | cytosol | 6.3.4.2 | stv:V470_01825 | -
Atp:2'-Deoxy-5-Hydroxymethylcytidine-5'-Diphosphate Phosphotransferase | 2'-Deoxy-5-hydroxymethylcytidine-5'-diphosphate + ATP <=> 2'-Deoxy-5-hydroxymethylcytidine-5'-triphosphate + ADP | cytosol | 2.7.4.6 | sor:SOR_1711 | -
UTP:RNA uridylyltransferase | PPi => UTP | cytosol | 2.7.7.48, 2.7.7.52, 2.7.7.6 | sor:SOR_1712 or sor:SOR_1752 or strn:SNAG_0420 or stv:V470_07565 or stv:V470_08670 or coo:CCU_27490 | -
Ctp:Rna Cytidylyltransferase (Dna-Directed) | PPi => CTP | cytosol | 2.7.7.48, 2.7.7.6 | sor:SOR_1712 or sor:SOR_1752 or strn:SNAG_0420 or stv:V470_07565 or stv:V470_08670 or coo:CCU_27490 | -
5'-Nucleotidase (Dcmp) | dCMP + H2O => Phosphate + Deoxycytidine | cytosol | 3.1.3.-, 3.1.3.5 | stv:V470_09500 | -
2',3'-Cyclic UMP 3'-nucleotidohydrolase | 2',3'-Cyclic UMP + H2O <=> 3'-UMP + H+ | cytosol | 3.1.4.16 | stv:V470_09500 | -
3'-nucleotidase (3'-UMP) | H2O + 3'-UMP => Phosphate + Uridine | cytosol | 3.1.3.6 | stv:V470_09500 | -
Cytidine-5'-Monophosphate Phosphohydrolase | H2O + CMP => Phosphate + Cytidine | cytosol | 3.1.3.5, 3.1.3.91 | stv:V470_09500 | -
2',3'-Cyclic CMP 3'-nucleotidohydrolase | 2',3'-Cyclic CMP + H2O <=> 3'-CMP + H+ | cytosol | 3.1.4.16 | stv:V470_09500 | -
3'-nucleotidase (3'-cMP) | H2O + 3'-CMP => Phosphate + Cytidine | cytosol | 3.1.3.6 | stv:V470_09500 | -
CARBPSYN-RXN | H2O + 2 ATP + L-Glutamine + H2CO3 => Carbamoylphosphate + 2 ADP + Phosphate + L-Glutamate + 2 H+ | cytosol | 6.3.5.5 | haxi:HAALTHF_04080n or bvo:Pan97_50750 or sor:SOR_1286 or sor:SOR_1285 | -
ASPCARBTRANS-RXN | L-Aspartate + Carbamoylphosphate => Phosphate + H+ + N-Carbamoyl-L-aspartate | cytosol | 2.1.3.2 | sor:SOR_1287 | -
Dihydroorotase | N-Carbamoyl-L-aspartate + H+ <=> H2O + S-Dihydroorotate | cytosol | 3.5.2.3 | strn:SNAG_0991 | -
(S)-Dihydroorotate:Nad+ Oxidoreductase | S-Dihydroorotate + NAD <=> Orotate + NADH + H+ | cytosol | 1.3.1.14, 1.3.3.2 | pmx:PERMA_0405 or sor:SOR_1205 | -
OPRT | PPi + H+ + Orotidylic acid <=> PRPP + Orotate | cytosol | 2.4.2.10 | stv:V470_06860 | -
Dihydroorotate Dehydrogenase (Ambiguous) | O2 + S-Dihydroorotate => H2O2 + Orotate | cytosol | 1.3.3.1, 1.3.98.1 | stv:V470_03580 | -
ODCase | Orotidylic acid + H+ => CO2 + UMP | cytosol | 4.1.1.23 | stv:V470_06865 | -
3-Hydroxypropionate:Nadp+ Oxidoreductase | Hydracrylic acid + NADP <=> 3-Oxopropanoate + NADPH + H+ | cytosol | 1.1.1.-, 1.1.1.298 | sgw:D7D53_06840 | -
Polyribonucleotide:Phosphate Uridylyltransferase | Phosphate => UDP | cytosol | 2.7.7.8 | rca:Rcas_3588 or sgw:D7D53_01170 | -
Polyribonucleotide:Phosphate Cytidylyltransferase | Phosphate => CDP | cytosol | 2.7.7.8 | rca:Rcas_3588 or sgw:D7D53_01170 | -
Cytidylate Kinase | ATP + CMP + H+ <=> ADP + CDP | cytosol | 2.7.4.14, 2.7.4.25 | stv:V470_02760 | -
P1,P4-Bis(5'-Uridyl)-Tetraphosphate Uridylohydrolase | UppppU + H2O => UTP + H+ + UMP | cytosol | 3.6.1.17 | ttn:TTX_1445 | -

Genes: strn:SNAG_1059, jpo:G7058_09485, rmr:Rmar_0431, abi:Aboo_1160, sor:SOR_1080, strn:SNAG_1083, stv:V470_03930, strn:SNAG_1711, strn:SNAG_1237, sor:SOR_1102, stv:V470_00955, sxy:BE24_13735, mcom:NCTC10178_00410, kbs:EPA93_43445, sor:SOR_0002, soi:I872_06165, stv:V470_03815, rca:Rcas_1545, stv:V470_03585, hcv:FTV88_1571, strn:SNAG_1852, stv:V470_05365, rgn:RGna_12450, pmx:PERMA_0405, sor:SOR_1205, stv:V470_01825, sor:SOR_1288, snd:MYY_0780, sor:SOR_1711, sor:SOR_1712, sor:SOR_1752, strn:SNAG_0420, stv:V470_07565, stv:V470_08670, coo:CCU_27490, bprc:D521_1445, msal:DSM43276_02439, sor:SOR_1321, elt:FGE20_09960, pasa:BAOM_2122, sagp:V193_04415, stv:V470_03740, sans:DK43_08140, ssa:SSA_2046, psyt:DSAG12_03462, sor:SOR_1184, strn:SNAG_1187, stv:V470_03730, stv:V470_09500, stv:V470_03580, haxi:HAALTHF_04080n, bvo:Pan97_50750, sor:SOR_1286, sor:SOR_1285, euz:DVS28_a4362, stv:V470_05765, stv:V470_06710, strn:SNAG_0991, stv:V470_06865, sgw:D7D53_05555, sgw:D7D53_06840, rca:Rcas_3588, sgw:D7D53_01170, stv:V470_01540, strn:SNAG_0079, ntr:B0W44_04475, snv:SPNINV200_08630, stv:V470_02760, ttn:TTX_1445, stv:V470_06860, sor:SOR_1287